A KEGG organism pathway
Organism: Burkholderia oklahomensis C6786 (Prokaryotes > Bacteria > Betaproteobacteria > Burkholderia)
Derived from the reference map by orthology, which does not show that the pathway is active here.

## Reactions
* Penicillin => 6-Aminopenicillanate. Penicillin + H2O <=> Carboxylate + 6-Aminopenicillanate (R02170, EC 3.5.1.11). Catalysed by penicillin G amidase: BG90_3820, BG90_5374, BG90_868.
* Penicillin => Penicilloic acid. Penicillin + H2O <=> Penicilloic acid (R06363, EC 3.5.2.6). Catalysed by beta-lactamase class A: bla (BG90_5478).

This pathway is Penicillin and cephalosporin biosynthesis - Burkholderia oklahomensis C6786.
KEGG pathway boc00311
Class: Metabolism > Biosynthesis of other secondary metabolites

Penicillins (Penams) and cephalosporins (cephems) are beta-lactam antibiotics containing 6-aminopenicillanate (6-APA) and 7-aminocephalosporanate (7-ACA) nuclei, respectively. 6-APA and 7-ACA are key intermediates for a variety of semisynthetic penicillin and cephalosporin derivatives. Penicillins are produced only by fungi, while cephalosporins (including cephamycins) are produced by fungi and bacteria. Both antibiotics are synthesized from L-2-aminoadipate, L-cysteine and L-valine through a common pathway. It starts with the condensation of these three amino acids by the non-ribosomal peptide synthetase to form the tripeptide delta-(L-2-aminoadipyl)-L-cysteinyl-D-valine (ACV). The linear ACV tripeptide is then converted to bicyclic isopenicillin N by isopenicillin N synthase, in which the beta-lactam ring is formed. Isopenicillin N is the branch point of penicillin and cephalosporin pathways.
